One subsystem of 262727.7 (emmamglass/PATHGENN), a genome-scale metabolic model of Haemophilus influenzae R2846: 75 reactions and 64 genes.
The model file names no subsystems; reactions are grouped by the subsystem or pathway that their identifiers have in BiGG, VMH, KEGG or MetaCyc, so a group may be only a fragment of its pathway.
The model names genes by KEGG entries, such as pla:Plav_3064. These are probably homologs, not this organism's own genes.

reaction | equation | compartment | EC | gene rule | PMID
Sulfate Adenylyltransferase | APS + PPi => Sulfate + ATP | cytosol | 2.7.7.4 | pla:Plav_3064 or clb:Clo1100_1949 or rpe:RPE_1761 or nio:NITINOP_1277 or cry:B7495_10305 or vta:A2771 or gbm:Gbem_1629 | -
Adenylylsulfate Kinase | ATP + APS <=> 3-phosphoadenylylsulfate + ADP + H+ | cytosol | 2.7.1.25 | pla:Plav_3064 or clb:Clo1100_1949 or rpe:RPE_1761 or nio:NITINOP_1277 | -
Gtp Diphosphokinase | ATP + GTP <=> Guanosine 5'-triphosphate,3'-diphosphate + AMP + 2 H+ | cytosol | 2.7.6.5 | hie:R2846_0243 or hie:R2846_0649 | -
Guanosine-5'-Triphosphate,3'-Diphosphate Pyrophosphatase | H2O + Guanosine 5'-triphosphate,3'-diphosphate => Guanosine 3',5'-bis(diphosphate) + Phosphate + H+ | cytosol | 3.6.1.11, 3.6.1.40 | cthi:THC_1650 or hie:R2846_1634 or tav:G4V39_10830 | -
Guanosine-3',5'-bis(diphosphate) 3'-pyrophosphohydrolase | H2O + Guanosine 3',5'-bis(diphosphate) => PPi + GDP | cytosol | 3.1.7.2 | hie:R2846_0649 | -
3.6.4.9-RXN | H2O + ATP => ADP + Phosphate + H+ | cytosol | 3.6.1.15, 3.6.1.3, 3.6.1.5 | tbm:BK010_05750 or gms:SOIL9_02260 or cad:Curi_c01370 or hie:R2846_0119 or gps:C427_1952 or van:VAA_01845 or hie:R2846_0291 | -
XTP pyrophosphohydrolase | XTP + H2O => PPi + 2 H+ + XMP | cytosol | 3.6.1.-, 3.6.1.19, 3.6.1.66 | cst:CLOST_0588 or hif:HIBPF_02030 | -
IMP dehydrogenase | IMP + H2O + NAD <=> XMP + NADH + H+ | cytosol | 1.1.1.205 | hip:CGSHiEE_01970 or cbla:CBLAS_0458 | -
Xanthosine 5'-Phosphate Phosphohydrolase | H2O + XMP => Xanthosine + Phosphate | cytosol | 3.1.3.5 | vne:CFK40_00060 or hin:HI0206 or hix:NTHI723_00067 or hiu:HIB_08310 or bana:BARAN1_0251 | -
Gmp Synthetase | ATP + NH3 + XMP => PPi + AMP + 3 H+ + GMP | cytosol | 6.3.4.1, 6.3.5.2 | hie:R2846_0378 | -
Guanylate Kinase | GMP + ATP + H+ <=> GDP + ADP | cytosol | 2.7.4.8 | hit:NTHI2054 | -
5'-AMP nucleotidase | H2O + GMP <=> Phosphate + Guanosine | cytosol | 3.1.3.5 | vne:CFK40_00060 or hin:HI0206 or hix:NTHI723_00067 or hiu:HIB_08310 or bana:BARAN1_0251 | -
GMP synthase | H2O + ATP + L-Glutamine + XMP => PPi + AMP + L-Glutamate + 3 H+ + GMP | cytosol | 6.3.5.2 | hie:R2846_0378 | -
GTP diphosphohydrolase (diphosphate-forming) | H2O + GTP => PPi + 2 H+ + GMP | cytosol | 3.6.1.19, 3.6.1.8 | cst:CLOST_0588 or hie:R2846_0119 or hif:HIBPF_02030 | -
2'-Deoxyguanosine 5'-diphosphate:oxidized-thioredoxin | GDP + trdrd <=> H2O + dGDP + trdox | cytosol | 1.17.4.1 | hip:CGSHiEE_03760 or hin:HI1660 | -
Dgmp Phosphotransferase | dGMP + ATP + H+ <=> dGDP + ADP | cytosol | 2.7.4.12, 2.7.4.8 | hit:NTHI2054 | -
dATP:pyruvate O2-phosphotransferase | Phosphoenolpyruvate + H+ + dGDP <=> Pyruvate + dGTP | cytosol | 2.7.1.40 | hit:NTHI1479 | -
GTP:pyruvate 2-O-phosphotransferase | GDP + Phosphoenolpyruvate + H+ <=> Pyruvate + GTP | cytosol | 2.7.1.40 | hit:NTHI1479 | -
dATP:pyruvate 2-O-phosphotransferase | Phosphoenolpyruvate + H+ + dADP <=> dATP + Pyruvate | cytosol | 2.7.1.40 | hit:NTHI1479 | -
Dadp Phosphotransferase | ATP + dADP <=> ADP + dATP | cytosol | 2.7.4.6 | hie:R2846_1441 | -
2'-Deoxyguanosine 5'-triphosphate diphosphohydrolase | dGTP + H2O => PPi + 2 H+ + dGMP | cytosol | 3.6.1.-, 3.6.1.19 | cst:CLOST_0588 or hif:HIBPF_02030 | -
2'-Deoxyguanosine 5'-monophosphate phosphohydrolase | H2O + dGMP => Deoxyguanosine + Phosphate | cytosol | 3.1.3.5 | vne:CFK40_00060 or hin:HI0206 or hix:NTHI723_00067 or hiu:HIB_08310 or bana:BARAN1_0251 | -
dGTP triphosphohydrolase | H2O + dGTP <=> Deoxyguanosine + H+ + Triphosphate | cytosol | 3.1.5.1 | hip:CGSHiEE_04235 | -
Dgdp Phosphotransferase | ATP + dGDP <=> ADP + dGTP | cytosol | 2.7.4.6 | hie:R2846_1441 | -
2'-Deoxyadenosine 5'-diphosphate:oxidized-thioredoxin | ADP + trdrd <=> dADP + H2O + trdox | cytosol | 1.17.4.1 | hip:CGSHiEE_03760 or hin:HI1660 | -
Atp:Damp Phosphotransferase | ATP + H+ + dAMP <=> ADP + dADP | cytosol | 2.7.4.11, 2.7.4.3 | hif:HIBPF_02990 | -
2',3'-Cyclic GMP 3'-nucleotidohydrolase | 2',3'-Cyclic GMP + H2O <=> Gp + H+ | cytosol | 3.1.4.16 | vne:CFK40_00060 or hie:R2846_1744 | -
3'-nucleotidase (GMP) | H2O + Gp => Guanosine + Phosphate | cytosol | 3.1.3.6 | vne:CFK40_00060 or hie:R2846_1744 | -
2',3'-Cyclic AMP 3'-nucleotidohydrolase | 2',3'-Cyclic AMP + H2O <=> 3'-AMP + H+ | cytosol | 3.1.4.16 | vne:CFK40_00060 or hie:R2846_1744 | -
3'-Adenosine monophosphate phosphohydrolase | H2O + 3'-AMP => Phosphate + Adenosine | cytosol | 3.1.3.6 | vne:CFK40_00060 or hie:R2846_1744 | -
Purine Nucleoside Phosphorylase | Phosphate + Adenosine <=> Adenine + Ribose 1-phosphate | cytosol | 2.4.2.1 | hie:R2846_0067 | -
Deoxyadenosine:orthophosphate ribosyltransferase | Adenine + deoxyribose-1-phosphate => Phosphate + Deoxyadenosine | cytosol | 2.4.2.1 | hie:R2846_0067 | -
ADENPRIBOSYLTRAN-RXN | PRPP + Adenine => PPi + AMP + H+ | cytosol | 2.4.2.7, 2.4.2.8 | syf:Synpcc7942_2454 or hie:R2846_0757 or hie:R2846_1189 | -
Inosine:Phosphate Alpha-D-Ribosyltransferase | HYXN + Ribose 1-phosphate => Phosphate + Inosine | cytosol | 2.4.2.1, 2.4.2.15 | hie:R2846_0067 | -
5'-AMP nucleotidase | H2O + IMP <=> Inosine + Phosphate | cytosol | 3.1.3.5, 3.1.3.99 | vne:CFK40_00060 or hin:HI0206 or hix:NTHI723_00067 or hiu:HIB_08310 or bana:BARAN1_0251 | -
Xanthosine:Orthophosphate Ribosyltransferase | XAN + Ribose 1-phosphate => Phosphate + Xanthosine | cytosol | 2.4.2.-, 2.4.2.1 | hie:R2846_0067 | -
Purine Nucleoside Phosphorylase | Guanine + Ribose 1-phosphate => Phosphate + Guanosine | cytosol | 2.4.2.1, 2.4.2.15 | hie:R2846_0067 | -
5'-Nucleotidase | H2O + AMP => Adenosine + Phosphate | cytosol | 3.1.3.5 | vne:CFK40_00060 or hin:HI0206 or hix:NTHI723_00067 or hiu:HIB_08310 or bana:BARAN1_0251 | -
2'-Deoxyadenosine 5'-monophosphate phosphohydrolase | dAMP + H2O => Deoxyadenosine + Phosphate | cytosol | 3.1.3.5 | vne:CFK40_00060 or hin:HI0206 or hix:NTHI723_00067 or hiu:HIB_08310 or bana:BARAN1_0251 | -
Adp-Ribose Pyrophosphatase | ADPribose + H2O => AMP + 2 H+ + ribose-5-phosphate | cytosol | 3.6.1.-, 3.6.1.13, 3.6.1.21 | hie:R2846_0180 | -
Xmp:Pyrophosphate Phosphoribosyltransferase | XAN + PRPP => PPi + H+ + XMP | cytosol | 2.4.2.22, 2.4.2.8 | hit:NTHI0814 or hie:R2846_1189 | -
Diphosphate 5-Phospho-Alpha-D-Ribosyltransferase | PRPP + Guanine => PPi + H+ + GMP | cytosol | 2.4.2.22, 2.4.2.7, 2.4.2.8 | hit:NTHI0814 or syf:Synpcc7942_2454 or hie:R2846_0757 or hie:R2846_1189 | -
Adenylate Cyclase, Nucleus | ATP => cAMP + PPi + H+ | cytosol | 4.6.1.1 | oni:Osc7112_5017 or rhl:LPU83_pLPU83d0820 or lfs:HFV01_24045 or hie:R2846_0390 | -
Adenosine 3',5'-Phosphate 5'-Nucleotidohydrolase, Nucleus | H2O + cAMP => AMP + H+ | cytosol | 3.1.4.17, 3.1.4.53 | hie:R2846_0179 | -
Guanylate Cyclase, Nucleus | GTP => cGMP + PPi + H+ | cytosol | 4.6.1.1, 4.6.1.2 | oni:Osc7112_5017 or rhl:LPU83_pLPU83d0820 or lfs:HFV01_24045 or hie:R2846_0390 | -
APS:ATP adenylyltransferase | ATP + APS => Sulfate + H+ + AppppA | cytosol | 2.7.7.53 | pfi:PFC_04760 | -
Bis(5'-Nucleosyl)-Tetraphosphatase (Symmetrical) | AppppA + H2O <=> 2 ADP | cytosol | 3.6.1.41 | hie:R2846_0032 | -
ADP:ATP adenylyltransferase | ATP + ADP => Phosphate + H+ + AppppA | cytosol | 2.7.7.53 | pfi:PFC_04760 | -
Urate,Nadh:Oxygen Oxidoreductase (5-Hydroxyisourate Forming) | Urate + NADH + O2 + H+ => 5-Hydroxyisourate + H2O + NAD | cytosol | 1.14.13.113 | kgy:EHF36_08190 | -
ATP Pyrophosphatase | H2O + ATP => PPi + AMP + 2 H+ | cytosol | 3.6.1.8 | hie:R2846_0119 | -
ATP:carbamate phosphotransferase | ADP + 2 H+ + Carbamoylphosphate => ATP + CO2 + NH3 | cytosol | 2.7.2.2 | hit:NTHI0734 | -
Deoxyguanosine:orthophosphate ribosyltransferase | Guanine + deoxyribose-1-phosphate => Phosphate + Deoxyguanosine | cytosol | 2.4.2.1, 2.4.2.4 | hie:R2846_0067 | -
Deoxyinosine:orthophosphate ribosyltransferase | HYXN + deoxyribose-1-phosphate => Deoxyinosine + Phosphate | cytosol | 2.4.2.1, 2.4.2.4 | hie:R2846_0067 | -
Phosphoribosylaminoimidazole-Succinocarboxamide Synthetase | 5'-Phosphoribosyl-4-carboxy-5-aminoimidazole + ATP + L-Aspartate => ADP + Phosphate + 2 H+ + SAICAR | cytosol | 6.3.2.6 | hie:R2846_0668 | -
6-N-(1,2-Dicarboxyethyl)Amp Amp-Lyase | SAICAR <=> Fumarate + AICAR | cytosol | 4.3.2.2 | hie:R2846_1701 or psts:E05_36400 | -
6-N-(1,2-dicarboxyethyl)AMP AMP-lyase | Adenylosuccinate <=> AMP + Fumarate | cytosol | 4.3.2.2 | hie:R2846_1701 or psts:E05_36400 | -
10-Formyltetrahydrofolate:5'-phosphoribosyl-5-amino-4- | 10-Formyltetrahydrofolate + AICAR <=> FAICAR + Tetrahydrofolate | cytosol | 2.1.2.3 | hip:CGSHiEE_07595 | -
Phosphoribosylglycinamide Formyltransferase | 10-Formyltetrahydrofolate + GAR <=> H+ + Tetrahydrofolate + N-Formyl-GAR | cytosol | 2.1.2.2 | hie:R2846_0905 | -
Phosphoribosylformylglycinamidine Synthase | H2O + ATP + L-Glutamine + N-Formyl-GAR => ADP + Phosphate + L-Glutamate + H+ + 5'-Phosphoribosylformylglycinamidine | cytosol | 6.3.5.3 | hie:R2846_1573 | -
Phosphoribosylformylglycinamidine Cyclo-Ligase | 5'-Phosphoribosylformylglycinamidine + ATP <=> AIR + ADP + Phosphate + H+ | cytosol | 6.3.3.1 | hie:R2846_0906 | -
5-Amino-1-(5-Phospho-D-Ribosyl)Imidazole:Carbon-Dioxide Ligase (Adp-Forming) | ATP + H2CO3 + AIR => 5-phosphoribosyl-5-carboxyaminoimidazole + ADP + Phosphate + 2 H+ | cytosol | 6.3.4.18 | hie:R2846_1092 | -
IMP 1,2-hydrolase (decyclizing) | FAICAR => H2O + IMP | cytosol | 2.1.2.3, 3.5.4.10 | hip:CGSHiEE_07595 | -
ADENYLOSUCCINATE-SYNTHASE-RXN | GTP + L-Aspartate + IMP => Adenylosuccinate + Phosphate + GDP + 2 H+ | cytosol | 6.3.4.4 | hit:NTHI1407 | -
1-(5'-Phosphoribosyl)-5-Amino-4-Imidazolecarboxamide:Pyrophosphate Phosphoribosyltransferase | 5-Amino-4-imidazolecarboxyamide + PRPP => AICAR + PPi + H+ | cytosol | 2.4.2.7 | syf:Synpcc7942_2454 or hie:R2846_0757 | -
Hypoxanthine Phosphoribosyltransferase | PRPP + HYXN => PPi + H+ + IMP | cytosol | 2.4.2.8 | hie:R2846_1189 | -
Adenylokinase | ATP + AMP + H+ <=> 2 ADP | cytosol | 2.7.4.3 | hif:HIBPF_02990 | -
ATP:IDP phosphotransferase | ATP + IDP <=> ADP + ITP | cytosol | 2.7.4.6 | hie:R2846_1441 | -
Inosine 5'-triphosphate pyrophosphohydrolase | ITP + H2O => PPi + 2 H+ + IMP | cytosol | 3.6.1.-, 3.6.1.19, 3.6.1.8 | cst:CLOST_0588 or hie:R2846_0119 or hif:HIBPF_02030 | -
ATP:ADP phosphatransferase | => | several | - | hie:R2846_1441 | - Closed in the default model.
Gdp Phosphotransferase | ATP + GDP <=> ADP + GTP | cytosol | 2.7.4.6 | hie:R2846_1441 | -
Atp:Didp Phosphotransferase | dIDP + ATP <=> dITP + ADP | cytosol | 2.7.4.6 | hie:R2846_1441 | -
2'-Deoxyinosine-5'-triphosphate pyrophosphohydrolase | dITP + H2O => dIMP + PPi + 2 H+ | cytosol | 3.6.1.-, 3.6.1.19 | cst:CLOST_0588 or hif:HIBPF_02030 | -
5-carboxyamino-1-(5-phospho-D-ribosyl)imidazole carboxymutase | 5'-Phosphoribosyl-4-carboxy-5-aminoimidazole => H+ + 5-phosphoribosyl-5-carboxyaminoimidazole | cytosol | 5.4.99.18 | hie:R2846_1091 | -
Glutamine Ribosylpyrophosphate 5-Phosphate Amidotransferase | H2O + L-Glutamine + PRPP => PPi + L-Glutamate + H+ + 5-Phosphoribosylamine | cytosol | 2.4.2.14 | hie:R2846_1137 | -
Phosphoribosylglycinamide Synthetase | Glycine + 5-Phosphoribosylamine + ATP => ADP + Phosphate + H+ + GAR | cytosol | 6.3.4.13 | hip:CGSHiEE_07590 | -

Genes: hip:CGSHiEE_01970, cbla:CBLAS_0458, hie:R2846_0905, hie:R2846_0906, hit:NTHI2054, hit:NTHI1407, pla:Plav_3064, clb:Clo1100_1949, rpe:RPE_1761, nio:NITINOP_1277, cry:B7495_10305, vta:A2771, gbm:Gbem_1629, hie:R2846_0243, hie:R2846_0649, hip:CGSHiEE_07590, tbm:BK010_05750, gms:SOIL9_02260, cad:Curi_c01370, hie:R2846_0119, gps:C427_1952, van:VAA_01845, hie:R2846_0291, cst:CLOST_0588, hif:HIBPF_02030, hip:CGSHiEE_03760, hin:HI1660, vne:CFK40_00060, hie:R2846_1744, hin:HI0206, hix:NTHI723_00067, hiu:HIB_08310, bana:BARAN1_0251, hie:R2846_0032, cthi:THC_1650, hie:R2846_1634, tav:G4V39_10830, hie:R2846_0180, hit:NTHI0814, hie:R2846_1189, syf:Synpcc7942_2454, hie:R2846_0757, oni:Osc7112_5017, rhl:LPU83_pLPU83d0820, lfs:HFV01_24045, hie:R2846_0390, pfi:PFC_04760, hie:R2846_1701, psts:E05_36400, hit:NTHI1479, kgy:EHF36_08190, hit:NTHI0734, hie:R2846_0067, hie:R2846_0668, hie:R2846_1573, hip:CGSHiEE_07595, hif:HIBPF_02990, hip:CGSHiEE_04235, hie:R2846_1441, hie:R2846_1092, hie:R2846_0179, hie:R2846_0378, hie:R2846_1091, hie:R2846_1137

Subsystem: Purine metabolism